A KEGG organism pathway
Organism: Mycobacterium tuberculosis variant bovis BCG Pasteur 1173P2 (Prokaryotes > Bacteria > Actinomycetota > Mycobacterium)
The steps and any description are KEGG's general ones. This genome's genes are matched to them by orthology.

Reactions:
L-4-Hydroxyphenylglycine + L-Arginine + L-Serine => Nocardicin G. 5 ATP + 3 L-4-Hydroxyphenylglycine + L-Arginine + L-Serine + H2O <=> 5 AMP + 5 Diphosphate + Nocardicin G + L-4-Hydroxyphenylglycyl-L-arginine (R10880). Catalysed by MbtH protein: mbtH (BCG_2391c).
L-Aspartate => 4-Phospho-L-aspartate. ATP + L-Aspartate <=> ADP + 4-Phospho-L-aspartate (R00480, EC 2.7.2.4). Catalysed by aspartate kinase: ask (BCG_3769c).
Sulfate => Adenylyl sulfate. ATP + Sulfate <=> Diphosphate + Adenylyl sulfate (R00529, EC 2.7.7.4). Catalysed by bifunctional enzyme CysN/CysC: cysN (BCG_1345); sulfate adenylyltransferase subunit 2: cysD (BCG_1344).
Pyruvate + L-Aspartate 4-semialdehyde => (2S,4S)-4-Hydroxy-2,3,4,5-tetrahydrodipicolinate. L-Aspartate 4-semialdehyde + Pyruvate <=> (2S,4S)-4-Hydroxy-2,3,4,5-tetrahydrodipicolinate + H2O (R10147, EC 4.3.3.7). Catalysed by 4-hydroxy-tetrahydrodipicolinate synthase: dapA (BCG_2769c).
(2S,4S)-4-Hydroxy-2,3,4,5-tetrahydrodipicolinate => 2,3,4,5-Tetrahydrodipicolinate. 2,3,4,5-Tetrahydrodipicolinate + NAD+ + H2O <=> (2S,4S)-4-Hydroxy-2,3,4,5-tetrahydrodipicolinate + NADH + H+ (R04198, EC 1.17.1.8). Catalysed by 4-hydroxy-tetrahydrodipicolinate reductase: dapB (BCG_2790c).
(2S,4S)-4-Hydroxy-2,3,4,5-tetrahydrodipicolinate => 2,3,4,5-Tetrahydrodipicolinate. 2,3,4,5-Tetrahydrodipicolinate + NADP+ + H2O <=> (2S,4S)-4-Hydroxy-2,3,4,5-tetrahydrodipicolinate + NADPH + H+ (R04199, EC 1.17.1.8). Catalysed by 4-hydroxy-tetrahydrodipicolinate reductase: dapB.

Other genes on the map:
asd (BCG_3768c): Aspartate-semialdehyde dehydrogenase asd [K00133; EC 1.2.1.11]

This pathway is Monobactam biosynthesis - Mycobacterium tuberculosis variant bovis BCG Pasteur 1173P2.
KEGG pathway mbb00261
Class: Metabolism > Biosynthesis of other secondary metabolites

Monobactams are beta-lactam antibiotics containing a monocyclic beta-lactam nucleus, which is structurally different from penicillin and cephalosporin core structures with another fused ring. This diagram shows biosynthesis of nocardicin A, a naturally occurring monobactam, via the pentapeptide formed by condensation of L-4-hydroxyphenylglycine (L-pHPG), L-arginine and L-serine. Other naturally occurring monobactams are also shown but the biosynthetic pathway is not yet fully characterized. Sulfazecin and other 3-aminomonobactamic acid derivatives are derived from serine or threonine, and tabtoxinine-beta-lactam is a phytotoxin. Aztreonam, a synthetic monobactam originally isolated as SQ 26,180 from Chromobacterium violaceum, is the first clinically used monobactam.
